28129.57 (emmamglass/ProbioticsAndWomensHealth): Terpenoid backbone biosynthesis
Organism: Prevotella denticola
15 reactions and 9 genes.
The model file names no subsystems; reactions are grouped by the subsystem or pathway that their identifiers have in BiGG, VMH, KEGG or MetaCyc, so a group may be only a fragment of its pathway.
Identifiers like pdn:HMPREF9137_0835 are KEGG genes, often of other species, which seem to stand in for this genome's matching genes.

reaction | equation | compartment | EC | gene rule | PMID
1-Deoxy-D-xylulose-5-phosphate isomeroreductase | 2-C-methyl-D-erythritol4-phosphate + NADP <=> NADPH + H+ + 1-deoxy-D-xylulose5-phosphate | cytosol | 1.1.1.267 | pdn:HMPREF9137_0835 | -
2-C-methyl-D-erythritol 2,4-cyclodiphosphate synthase | 2-C-methyl-D-erythritol2-4-cyclodiphosphate + CMP => 2-phospho-4--cytidine5-diphospho-2-C-methyl-D-erythritol | cytosol | 4.6.1.12 | pdn:HMPREF9137_0681 | -
Cdp-Me Kinase | 4--cytidine5-diphospho-2-C-methyl-D-erythritol + ATP <=> ADP + H+ + 2-phospho-4--cytidine5-diphospho-2-C-methyl-D-erythritol | cytosol | 2.7.1.148 | pdn:HMPREF9137_2478 | -
(E)-4-hydroxy-3-methylbut-2-en-1-yl-diphosphate:oxidized ferredoxin | 2 H+ + 2-C-methyl-D-erythritol2-4-cyclodiphosphate + 2 Reducedferredoxin <=> H2O + 1-Hydroxy-2-methyl-2-butenyl 4-diphosphate + 2 Oxidizedferredoxin | cytosol | 1.17.7.1 | pdn:HMPREF9137_0511 | -
(E)-4-hydroxy-3-methylbut-2-en-1-yl diphosphate reductase | 1-Hydroxy-2-methyl-2-butenyl 4-diphosphate + NADH + H+ => DMAPP + H2O + NAD | cytosol | 1.17.1.2 | piv:NCTC13079_00754 or pdn:HMPREF9137_1338 | -
(2E,6E)-farnesyl diphosphate synthetase | Isopentenyldiphosphate + DMAPP => PPi + H+ + Geranyldiphosphate | cytosol | 2.5.1.1 | pdn:HMPREF9137_2101 | -
(2E,6E)-farnesyl diphosphate synthase | Geranyldiphosphate + Isopentenyldiphosphate => Farnesyldiphosphate + PPi + H+ | cytosol | 2.5.1.10 | pdn:HMPREF9137_2101 | -
Trans,Trans-Farnesyl-Diphosphate:Isopentenyl-Diphosphate Farnesyltranstransferase | Isopentenyldiphosphate + Farnesyldiphosphate => Geranylgeranyl diphosphate + PPi + H+ | cytosol | 2.5.1.29 | pdn:HMPREF9137_2101 | -
(2E,6E)-Farnesyl-Diphosphate:Isopentenyl-Diphosphate Farnesyltranstransferase (Adding 5 Isopentenyl Units) | 5 Isopentenyldiphosphate + Farnesyldiphosphate => Farnesylfarnesylgeraniol + 5 PPi + 5 H+ | cytosol | 2.5.1.90 | pdn:HMPREF9137_0579 | -
Isopentenyl-diphosphate delta3-delta2-isomerase | Isopentenyldiphosphate <=> DMAPP | cytosol | 5.3.3.2 | - | -
(E)-4-hydroxy-3-methylbut-2-en-1-yl diphosphate reductase | NADPH + H+ + 1-Hydroxy-2-methyl-2-butenyl 4-diphosphate => H2O + NADP + Isopentenyldiphosphate | cytosol | 1.17.1.2 | piv:NCTC13079_00754 or pdn:HMPREF9137_1338 | -
Di-Trans,Poly-Cis-Decaprenyl-Diphosphate:Isopentenyl-Diphosphate | 7 Isopentenyldiphosphate + trans,trans,cis-Geranylgeranyl diphosphate => Bactoprenyl diphosphate + 7 PPi + 7 H+ | cytosol | 2.5.1.31 | pdn:HMPREF9137_0559 | -
Isopentenyl Phosphate Kinase | ATP + H+ + Isopentenyl phosphate <=> ADP + Isopentenyldiphosphate | cytosol | 2.7.4.-, 2.7.4.26 | - | -
(R)-Mevalonate:NAD+ oxidoreductase (CoA-acetylating) | Mevalonic acid + 2 NAD + CoA <=> HMG-CoA + 2 NADH + 2 H+ | cytosol | 1.1.1.88 | - | -
ATP:(R)-mevalonate 5-phosphotransferase | ATP + Mevalonic acid <=> 5-phosphomevalonate + ADP + H+ | cytosol | 2.7.1.36 | - | -